Pathway: Biosynthesis of cofactors - Microcystis sp. MC19
KEGG pathway miq01240
Organism: Microcystis sp. MC19 (Prokaryotes > Bacteria > Cyanobacteriota > Microcystis)
Genes are placed on KEGG's reference pathway by orthology. The organism may not use every step.
Only part of this genome's gene assignments is listed here.
Class: Pathway map

Lipoic acid biosynthesis, plants and bacteria, octanoyl-ACP => dihydrolipoyl-E2/H (module M00881, complete in this genome):
Step 1: Octanoyl-[acp] => [Lipoyl-carrier protein E2]-N6-octanoyl-L-lysine. Octanoyl-[acp] + Lipoyl-carrier protein E2 <=> [Lipoyl-carrier protein E2]-N6-octanoyl-L-lysine + Acyl-carrier protein (R12427, EC 2.3.1.181). Catalysed by lipoyl(octanoyl) transferase: B5D77_16525.
Step 2: [Lipoyl-carrier protein E2]-N6-octanoyl-L-lysine => Enzyme N6-(dihydrolipoyl)lysine. [Lipoyl-carrier protein E2]-N6-octanoyl-L-lysine + [Fe-S] cluster scaffold protein carrying a [4Fe-4S]2+ cluster + 2 S-Adenosyl-L-methionine + 2 Reduced [2Fe-2S] ferredoxin + 8 H+ <=> Enzyme N6-(dihydrolipoyl)lysine + [Fe-S] cluster scaffold protein + 2 Hydrogen sulfide + 4 Fe2+ + 2 L-Methionine + 2 5'-Deoxyadenosine + 2 Oxidized [2Fe-2S] ferredoxin (R12423, EC 2.8.1.8). Catalysed by lipoyl synthase: B5D77_22050.
Step 3: From the substrate of step 1: Octanoyl-[acp] => [Glycine cleavage system H]-N6-octanoyl-L-lysine. Octanoyl-[acp] + Glycine cleavage system H <=> [Glycine cleavage system H]-N6-octanoyl-L-lysine + Acyl-carrier protein (R12428, EC 2.3.1.181). Catalysed by lipoyl(octanoyl) transferase: B5D77_16525.
Step 4: [Glycine cleavage system H]-N6-octanoyl-L-lysine => Dihydrolipoylprotein. [Glycine cleavage system H]-N6-octanoyl-L-lysine + [Fe-S] cluster scaffold protein carrying a [4Fe-4S]2+ cluster + 2 S-Adenosyl-L-methionine + 2 Reduced [2Fe-2S] ferredoxin + 8 H+ <=> Dihydrolipoylprotein + [Fe-S] cluster scaffold protein + 2 Hydrogen sulfide + 4 Fe2+ + 2 L-Methionine + 2 5'-Deoxyadenosine + 2 Oxidized [2Fe-2S] ferredoxin (R12424, EC 2.8.1.8). Catalysed by lipoyl synthase: B5D77_22050.

Coenzyme A biosynthesis, pantothenate => CoA (module M00120, complete in this genome):
Step 1: Pantothenate => D-4'-Phosphopantothenate. Reaction R03018.
Step 2: D-4'-Phosphopantothenate => (R)-4'-Phosphopantothenoyl-L-cysteine. CTP + D-4'-Phosphopantothenate + L-Cysteine <=> CMP + Diphosphate + (R)-4'-Phosphopantothenoyl-L-cysteine (R04231, EC 6.3.2.5). Catalysed by phosphopantothenoylcysteine decarboxylase / phosphopantothenate---cysteine ligase: B5D77_22350.
Step 3: (R)-4'-Phosphopantothenoyl-L-cysteine => Pantetheine 4'-phosphate. (R)-4'-Phosphopantothenoyl-L-cysteine <=> Pantetheine 4'-phosphate + CO2 (R03269, EC 4.1.1.36). Catalysed by phosphopantothenoylcysteine decarboxylase / phosphopantothenate---cysteine ligase: B5D77_22350.
Step 4: Pantetheine 4'-phosphate => Dephospho-CoA. ATP + Pantetheine 4'-phosphate <=> Diphosphate + Dephospho-CoA (R03035, EC 2.7.7.3). Catalysed by pantetheine-phosphate adenylyltransferase: B5D77_01180.
Step 5: Dephospho-CoA => CoA. Reaction R00130.

Biotin biosynthesis, BioU pathway, pimeloyl-ACP/CoA => biotin (module M00950, partly present):
Step 1: Pimeloyl-[acyl-carrier protein] => 8-Amino-7-oxononanoate. Pimeloyl-[acyl-carrier protein] + L-Alanine <=> 8-Amino-7-oxononanoate + Acyl-carrier protein + CO2 (R10124, EC 2.3.1.47). Catalysed by 8-amino-7-oxononanoate synthase: B5D77_09245.
Step 2: New starting compound: Pimeloyl-CoA => 8-Amino-7-oxononanoate. Pimeloyl-CoA + L-Alanine <=> 8-Amino-7-oxononanoate + CoA + CO2 (R03210, EC 2.3.1.47). Catalysed by 8-amino-7-oxononanoate synthase: B5D77_09245.
Step 3: 8-Amino-7-oxononanoate => 8-Amino-7-(carboxyamino)nonanoate. 8-Amino-7-oxononanoate + Protein lysine + CO2 <=> 8-Amino-7-(carboxyamino)nonanoate + [Protein]-(S)-2-amino-6-oxohexanoate (R12935, EC 2.6.1.121). Catalysed by 8-amino-7-oxononanoate carboxylating dehydrogenase: B5D77_06185.
Step 4: 8-Amino-7-(carboxyamino)nonanoate => Dethiobiotin. 8-Amino-7-(carboxyamino)nonanoate + ATP <=> Dethiobiotin + ADP + Orthophosphate (R12934, EC 6.3.3.3). Catalysed by dethiobiotin synthetase: B5D77_09380.
Step 5: Dethiobiotin => Biotin. Reaction R01078.

Further reactions:
- Cobalt-factor III => Cobalt-precorrin 4. S-Adenosyl-L-methionine + Cobalt-factor III + Reduced acceptor <=> S-Adenosyl-L-homocysteine + Cobalt-precorrin 4 + Acceptor (R11580, EC 2.1.1.272). Catalysed by cobalt-precorrin 5A hydrolase / cobalt-factor III methyltransferase / precorrin-3B C17-methyltransferase: B5D77_07980.
- Cobalt-precorrin 4 => Cobalt-precorrin 5A. Cobalt-precorrin 4 + S-Adenosyl-L-methionine <=> Cobalt-precorrin 5A + S-Adenosyl-L-homocysteine (R05810, EC 2.1.1.271). Catalysed by precorrin-4/cobalt-precorrin-4 C11-methyltransferase: B5D77_14375.
- Cobalt-precorrin 5A => Cobalt-precorrin 5B. Cobalt-precorrin 5A + H2O <=> Cobalt-precorrin 5B + Acetaldehyde (R07772, EC 3.7.1.12). Catalysed by cobalt-precorrin 5A hydrolase: B5D77_14785; cobalt-precorrin 5A hydrolase / cobalt-factor III methyltransferase / precorrin-3B C17-methyltransferase: B5D77_07980.
- Cobyrinate => Cob(II)yrinate a,c diamide. Cobyrinate + 2 L-Glutamine + 2 ATP + 2 H2O <=> Cob(II)yrinate a,c diamide + 2 L-Glutamate + 2 ADP + 2 Orthophosphate (R05815, EC 6.3.5.11). Catalysed by cobyrinic acid a,c-diamide synthase: B5D77_01470.
- Chorismate <=> Isochorismate (R01717, EC 5.4.4.2). Catalysed by menaquinone-specific isochorismate synthase: B5D77_07315.
- Precorrin 3B => Precorrin 4. S-Adenosyl-L-methionine + Precorrin 3B <=> S-Adenosyl-L-homocysteine + Precorrin 4 (R05180, EC 2.1.1.131). Catalysed by cobalt-precorrin 5A hydrolase / cobalt-factor III methyltransferase / precorrin-3B C17-methyltransferase: B5D77_07980.
- Precorrin 4 => Precorrin 5. S-Adenosyl-L-methionine + Precorrin 4 <=> S-Adenosyl-L-homocysteine + Precorrin 5 (R05181, EC 2.1.1.133). Catalysed by precorrin-4/cobalt-precorrin-4 C11-methyltransferase: B5D77_14375.
- Hydrogenobyrinate => Hydrogenobyrinate a,c diamide. Hydrogenobyrinate + 2 L-Glutamine + 2 ATP + 2 H2O <=> Hydrogenobyrinate a,c diamide + 2 Orthophosphate + 2 L-Glutamate + 2 ADP (R05224, EC 6.3.5.9). Catalysed by cobyrinic acid a,c-diamide synthase: B5D77_01470.
- L-Glutamate => L-Glutamyl-tRNA(Glu). tRNA(Glu) + L-Glutamate + ATP <=> L-Glutamyl-tRNA(Glu) + Diphosphate + AMP (R05578, EC 6.1.1.17). Catalysed by glutamyl-tRNA synthetase: B5D77_06490.
- (S)-4-Amino-5-oxopentanoate => 5-Aminolevulinate. 5-Aminolevulinate <=> (S)-4-Amino-5-oxopentanoate (R02272, EC 5.4.3.8). Catalysed by glutamate-1-semialdehyde 2,1-aminomutase: B5D77_24915.
- 3-Ketoglutaryl-[acp] methyl ester => 3-Hydroxyglutaryl-[acp] methyl ester. 3-Ketoglutaryl-[acp] methyl ester + NADPH + H+ <=> 3-Hydroxyglutaryl-[acp] methyl ester + NADP+ (R10116, EC 1.1.1.100). Catalysed by 3-oxoacyl-[acyl-carrier protein] reductase: B5D77_04035.
- Enoylglutaryl-[acp] methyl ester => Glutaryl-[acp] methyl ester. Enoylglutaryl-[acp] methyl ester + NADPH + H+ <=> Glutaryl-[acp] methyl ester + NADP+ (R10118, EC 1.3.1.10). Catalysed by enoyl-[acyl-carrier protein] reductase I: B5D77_04520.
- 3-Ketopimeloyl-[acp] methyl ester => 3-Hydroxypimeloyl-[acp] methyl ester. 3-Ketopimeloyl-[acp] methyl ester + NADPH + H+ <=> 3-Hydroxypimeloyl-[acp] methyl ester + NADP+ (R10120, EC 1.1.1.100). Catalysed by 3-oxoacyl-[acyl-carrier protein] reductase: B5D77_04035.
- Enoylpimeloyl-[acp] methyl ester => Pimeloyl-[acyl-carrier protein] methyl ester. Enoylpimeloyl-[acp] methyl ester + NADPH + H+ <=> Pimeloyl-[acyl-carrier protein] methyl ester + NADP+ (R10122, EC 1.3.1.10). Catalysed by enoyl-[acyl-carrier protein] reductase I: B5D77_04520.
- GTP => 2,5-Diamino-6-(5-phospho-D-ribosylamino)pyrimidin-4(3H)-one. GTP + 4 H2O <=> Formate + 2,5-Diamino-6-(5-phospho-D-ribosylamino)pyrimidin-4(3H)-one + 2 Orthophosphate (R00425, EC 3.5.4.25). Catalysed by 3,4-dihydroxy 2-butanone 4-phosphate synthase / GTP cyclohydrolase II: B5D77_13070.
- 2,5-Diamino-6-(5-phospho-D-ribosylamino)pyrimidin-4(3H)-one => 5-Amino-6-(5'-phosphoribosylamino)uracil. 2,5-Diamino-6-(5-phospho-D-ribosylamino)pyrimidin-4(3H)-one + H2O <=> 5-Amino-6-(5'-phosphoribosylamino)uracil + Ammonia (R03459, EC 3.5.4.26). Catalysed by diaminohydroxyphosphoribosylaminopyrimidine deaminase / 5-amino-6-(5-phosphoribosylamino)uracil reductase: B5D77_12955.
- 5-Amino-6-(5'-phosphoribosylamino)uracil => 5-Amino-6-(5'-phospho-D-ribitylamino)uracil. 5-Amino-6-(5'-phospho-D-ribitylamino)uracil + NADP+ <=> 5-Amino-6-(5'-phosphoribosylamino)uracil + NADPH + H+ (R03458, EC 1.1.1.193). Catalysed by diaminohydroxyphosphoribosylaminopyrimidine deaminase / 5-amino-6-(5-phosphoribosylamino)uracil reductase: B5D77_12955.
- D-Ribulose 5-phosphate => L-3,4-Dihydroxybutan-2-one 4-phosphate. D-Ribulose 5-phosphate <=> L-3,4-Dihydroxybutan-2-one 4-phosphate + Formate (R07281, EC 4.1.99.12). Catalysed by 3,4-dihydroxy 2-butanone 4-phosphate synthase / GTP cyclohydrolase II: B5D77_13070.
- N1-(5-Phospho-alpha-D-ribosyl)-5,6-dimethylbenzimidazole => alpha-Ribazole. N1-(5-Phospho-alpha-D-ribosyl)-5,6-dimethylbenzimidazole + H2O <=> alpha-Ribazole + Orthophosphate (R04594, EC 3.1.3.73). Catalysed by alpha-ribazole phosphatase: B5D77_14020.
- Deamino-NAD+ => NAD+. ATP + Deamino-NAD+ + L-Glutamine + H2O <=> AMP + Diphosphate + NAD+ + L-Glutamate (R00257, EC 6.3.5.1). Catalysed by NAD+ synthase (glutamine-hydrolysing): B5D77_25100.
- D-Fructose 6-phosphate => D-Mannose 6-phosphate. D-Mannose 6-phosphate <=> D-Fructose 6-phosphate (R00772, EC 5.3.1.8). Catalysed by mannose-6-phosphate isomerase: B5D77_01765, B5D77_06785.
- D-Mannose 1-phosphate => GDP-mannose. GTP + D-Mannose 1-phosphate <=> Diphosphate + GDP-mannose (R00885, EC 2.7.7.13). Catalysed by mannose-1-phosphate guanylyltransferase: B5D77_13775.
- 7,8-Dihydroneopterin => 6-(Hydroxymethyl)-7,8-dihydropterin. 7,8-Dihydroneopterin <=> Glycolaldehyde + 6-(Hydroxymethyl)-7,8-dihydropterin (R03504, EC 4.1.2.25). Catalysed by 7,8-dihydroneopterin aldolase/epimerase/oxygenase: B5D77_22580.
- UDP-glucose => UDP-glucuronate. UDP-glucose + H2O + 2 NAD+ <=> UDP-glucuronate + 2 NADH + 2 H+ (R00286, EC 1.1.1.22). Catalysed by UDPglucose 6-dehydrogenase: B5D77_15395.
- L-Glutamine => Carbamoyl phosphate. 2 ATP + L-Glutamine + HCO3- + H2O <=> 2 ADP + Orthophosphate + L-Glutamate + Carbamoyl phosphate (R00575, EC 6.3.5.5). Catalysed by carbamoyl-phosphate synthase large subunit: carB (B5D77_11120).
- (S)-Dihydroorotate => Orotate. (S)-Dihydroorotate + Fumarate <=> Orotate + Succinate (R01867, EC 1.3.98.1). Catalysed by dihydroorotate dehydrogenase (fumarate): B5D77_24730.
- Orotidine 5'-phosphate => UMP. Orotidine 5'-phosphate <=> UMP + CO2 (R00965, EC 4.1.1.23). Catalysed by orotidine-5'-phosphate decarboxylase: B5D77_24815.
- 7,8-Diaminononanoate => Dethiobiotin. ATP + 7,8-Diaminononanoate + CO2 <=> ADP + Orthophosphate + Dethiobiotin (R03182, EC 6.3.3.3). Catalysed by dethiobiotin synthetase: B5D77_09380.
- L-Valine <=> 3-Methyl-2-oxobutanoic acid. L-Valine + 2-Oxoglutarate <=> 3-Methyl-2-oxobutanoic acid + L-Glutamate (R01214, EC 2.6.1.42). Catalysed by branched-chain amino acid aminotransferase: B5D77_10935.
- L-Aspartate => beta-Alanine. L-Aspartate <=> beta-Alanine + CO2 (R00489, EC 4.1.1.11). Catalysed by aspartate 1-decarboxylase: B5D77_01615.
- (8S)-3',8-Cyclo-7,8-dihydroguanosine 5'-triphosphate => Precursor Z. (8S)-3',8-Cyclo-7,8-dihydroguanosine 5'-triphosphate + H2O <=> Precursor Z + Diphosphate (R11372, EC 4.6.1.17). Catalysed by cyclic pyranopterin monophosphate synthase: B5D77_11685.
- Molybdopterin => Adenylated molybdopterin. ATP + Molybdopterin <=> Diphosphate + Adenylated molybdopterin (R09726, EC 2.7.7.75). Catalysed by molybdopterin adenylyltransferase: B5D77_08075.
- 3-Aminopropanal => beta-Alanine. 3-Aminopropanal + NAD+ + H2O <=> beta-Alanine + NADH + H+ (R00904, EC 1.2.1.3). Catalysed by aldehyde dehydrogenase (NAD+): B5D77_07320.
- ADP => ATP. ATP + NDP <=> ADP + Nucleoside triphosphate (R00331, EC 2.7.4.6). Catalysed by nucleoside-diphosphate kinase: B5D77_14030.
- UDP <=> UTP. ATP + UDP <=> ADP + UTP (R00156, EC 2.7.4.6). Catalysed by nucleoside-diphosphate kinase: B5D77_14030.
- CTP <=> CDP. ATP + CDP <=> ADP + CTP (R00570, EC 2.7.4.6). Catalysed by nucleoside-diphosphate kinase: B5D77_14030.
- Tetrahydrofolate => 5,10-Methylenetetrahydrofolate. 5,10-Methylenetetrahydrofolate + Glycine + H2O <=> Tetrahydrofolate + L-Serine (R00945, EC 2.1.2.1). Catalysed by glycine hydroxymethyltransferase: glyA (B5D77_10790).
- Phytyl diphosphate + Homogentisate => 2-Methyl-6-phytylquinol. Phytyl diphosphate + Homogentisate <=> 2-Methyl-6-phytylquinol + Diphosphate + CO2 (R07500, EC 2.5.1.115). Catalysed by homogentisate phytyltransferase / homogentisate geranylgeranyltransferase: B5D77_08130.
- GTP => 7,8-Dihydroneopterin 3'-triphosphate. GTP + H2O <=> 7,8-Dihydroneopterin 3'-triphosphate + Formate (R00424, EC 3.5.4.16). Catalysed by GTP cyclohydrolase IA: B5D77_10000, B5D77_25310.
- NAD+ => NADP+. ATP + NAD+ <=> ADP + NADP+ (R00104, EC 2.7.1.23). Catalysed by NAD+ kinase: ppnK (B5D77_01225), ppnK (B5D77_15730).
- Enzyme N6-(dihydrolipoyl)lysine <=> Enzyme N6-(lipoyl)lysine. Enzyme N6-(dihydrolipoyl)lysine + NAD+ <=> Enzyme N6-(lipoyl)lysine + NADH + H+ (R07618, EC 1.8.1.4). Catalysed by dihydrolipoyl dehydrogenase: B5D77_11100.
- Octanoic acid => [Lipoyl-carrier protein E2]-N6-octanoyl-L-lysine. ATP + Octanoic acid + Lipoyl-carrier protein E2 <=> [Lipoyl-carrier protein E2]-N6-octanoyl-L-lysine + AMP + Diphosphate (R12429, EC 6.3.1.20). Catalysed by lipoate---protein ligase: B5D77_05025.

Modules complete in this genome:
- Adenine ribonucleotide biosynthesis, IMP => ADP,ATP (M00049)
- Coenzyme A biosynthesis, pantothenate => CoA (M00120)
- Heme biosynthesis, plants and bacteria, glutamate => heme (M00121)
- Lipoic acid biosynthesis, plants and bacteria, octanoyl-ACP => dihydrolipoyl-E2/H (M00881)
